One subsystem of C_acetobutylicum (DriesClose/Validation-PaRMMoSaHN), a genome-scale metabolic model of an organism or community that the file does not name: 8 reactions and 7 genes.

reaction | equation | compartment | EC | gene rule | PMID
L-Aspartate:2-oxoglutarate aminotransferase | 2-Oxoglutarate + L-Aspartate <-> L-Glutamate + Oxaloacetate | cytosol | 2.6.1.1 | BCPNCO_02110 or BCPNCO_05295 or BCPNCO_08855 or BCPNCO_09390 or BCPNCO_12185 | -
L-Phenylalanine:2-oxoglutarate aminotransferase | 2-Oxoglutarate + L-Phenylalanine <-> L-Glutamate + Phenylpyruvate | cytosol | 2.6.1.1, 2.6.1.57, 2.6.1.27 | BCPNCO_02110 or BCPNCO_05295 or BCPNCO_08855 or BCPNCO_09390 or BCPNCO_12185 | -
L-Tyrosine:2-oxoglutarate aminotransferase | 2-Oxoglutarate + L-Tyrosine <-> L-Glutamate + p-hydroxyphenylpyruvate | cytosol | 2.6.1.1 | BCPNCO_02110 or BCPNCO_05295 or BCPNCO_08855 or BCPNCO_09390 or BCPNCO_12185 | -
L-Cysteine:2-oxoglutarate aminotransferase | 2-Oxoglutarate + L-Cysteine <-> L-Glutamate + Mercaptopyruvate | cytosol | 2.6.1.1 | BCPNCO_02110 or BCPNCO_05295 or BCPNCO_08855 or BCPNCO_09390 or BCPNCO_12185 | -
L-Cysteate:2-oxoglutarate aminotransferase | 2-Oxoglutarate + L-Cysteate <-> L-Glutamate + 3-Sulfopyruvate | cytosol | 2.6.1.1 | BCPNCO_02110 or BCPNCO_05295 or BCPNCO_08855 or BCPNCO_09390 or BCPNCO_12185 | -
3-Sulfino-L-alanine:2-oxoglutarate aminotransferase | 2-Oxoglutarate + 3-Sulfinoalanine <-> L-Glutamate + 3-Sulfinopyruvate | cytosol | 2.6.1.1 | BCPNCO_02110 or BCPNCO_05295 or BCPNCO_08855 or BCPNCO_09390 or BCPNCO_12185 | -
L-erythro-4-Hydroxyglutamate:2-oxoglutarate aminotransferase | 2-Oxoglutarate + (2S,4R)-2-amino-4-hydroxypentanedioate <-> L-Glutamate + (2R)-2-hydroxy-4-oxopentanedioate | cytosol | 2.6.1.1 | BCPNCO_02110 or BCPNCO_05295 or BCPNCO_08855 or BCPNCO_09390 or BCPNCO_12185 | -
L-Aspartate ammonia-lyase | L-Aspartate -> NH3 + Fumarate | cytosol | 4.3.1.1 | BCPNCO_01520 or BCPNCO_08550 | -

Genes: BCPNCO_02110, BCPNCO_05295, BCPNCO_08855, BCPNCO_09390, BCPNCO_12185, BCPNCO_01520, BCPNCO_08550

Subsystem: L-glutamate degradation II